# De Novo Triacylglycerol Biosynthesis TG(20:0/18:0/a-15:0) (SMP0105482, PW106523)

Organism: Rattus norvegicus
Category: Metabolite Pathway / Metabolic

## Reactions
1. NADH + Dihydroxyacetone phosphate + Hydrogen Ion => NAD + Glycerol 3-phosphate; enzyme: Glycerol-3-phosphate dehydrogenase [NAD(+)], cytoplasmic (Gpd1l)
2. Eicosanoyl-CoA + Glycerol 3-phosphate => Coenzyme A + LPA(20:0/0:0); enzyme: Glycerol-3-phosphate acyltransferase 2, mitochondrial (Gpat2)
3. Transport: LPA(20:0/0:0) [Mitochondrial Outer Membrane] => LPA(20:0/0:0) [Endoplasmic Reticulum Membrane]
4. LPA(20:0/0:0) + Stearoyl-CoA => Coenzyme A + PA(20:0/18:0); enzyme: 1-acylglycerol-3-phosphate O-acyltransferase 1
5. Water + PA(20:0/18:0) => DG(20:0/18:0/0:0) + Phosphate; enzyme: Lipin 2
6. DG(20:0/18:0/0:0) + Anteisopentadecanoyl-CoA => Coenzyme A + TG(20:0/18:0/a-15:0); enzyme: Diacylglycerol O-acyltransferase (Dgat1)

## Linked pathways
Glycolysis via Dihydroxyacetone phosphate

## Proteins
Glycerol-3-phosphate dehydrogenase [NAD(+)] (Gpd1l, D3ZAP9); Glycerol-3-phosphate acyltransferase 2, mitochondrial (Gpat2, D3ZI76); 1-acylglycerol-3-phosphate O-acyltransferase 1; Lipin 2; Diacylglycerol O-acyltransferase 1 (Dgat1, Q9ERM3)

## Metabolites
Anteisopentadecanoyl-CoA; Coenzyme A; DG(20:0/18:0/0:0); Dihydroxyacetone phosphate; Eicosanoyl-CoA; Glycerol 3-phosphate; Hydrogen Ion; LPA(20:0/0:0); NAD; NADH; PA(20:0/18:0); Phosphate; Stearoyl-CoA; TG(20:0/18:0/a-15:0); Water

## Description
A triglyceride (TG, triacylglycerol, TAG, or triacylglyceride) is an ester derived from glycerol and three fatty acids. Triglycerides are the main constituents of body fat in humans and other animals, as well as vegetable fat. They are also present in the blood to enable the bidirectional transference of adipose fat and blood glucose from the liver, and are a major component of human skin oils (Wikipedia). De novo biosynthesis of triglycerides is also known as the phosphatidic acid pathway, and it is mainly associated with the liver and adipose tissue. All membrane-localized enzymes are coloured dark green in the image. First, dihydroxyacetone phosphate (or glycerone phosphate) from glycolysis is used by the cytosolic enzyme glycerol-3-phosphate dehydrogenase [NAD(+)] to synthesize sn-glycerol 3-phosphate. Second, the mitochondrial outer membrane enzyme glycerol-3-phosphate acyltransferase esterifies an acyl-group to the sn-1 position of sn-glycerol 3-phosphate to form 1-acyl-sn-glycerol 3-phosphate (lysophosphatidic acid or LPA). The next three steps are localized to the endoplasmic reticulum membrane. The enzyme 1-acyl-sn-glycerol-3-phosphate acyltransferase converts LPA into phosphatidic acid (1,2-diacyl-sn-glycerol 3-phosphate) by esterifying an acyl-group to the sn-2 position of the glycerol backbone. Next, magnesium-dependent phosphatidate phosphatase catalyzes the conversion of phosphatidic acid into diacylglycerol. Last, the enzyme diacylglycerol O-acyltransferase synthesizes triacylglycerol from diacylglycerol and a fatty acyl-CoA.

## References
PMID 15057822, PMID 22673903